Leucine Degradation and HMG-CoA Metabolism in Agrobacterium fabrum str. C58
Subsystem of Agrobacterium tumefaciens str. C58 SEED model (ModelSEED/ProjectNotebooks), a genome-scale metabolic model of Agrobacterium fabrum str. C58. It holds 9 reactions and 10 genes.

1. (S)-3-Hydroxy-3-methylglutaryl-CoA hydro-lyase, EC 4.2.1.18
   HMG-CoA <=> H2O + 3-Methylglutaconyl-CoA  (cytosol)
   Genes: peg.3876

2. 3-Methylcrotonoyl-CoA:carbon-dioxide ligase (ADP-forming), EC 6.4.1.4
   ATP + H2CO3 + Dimethylacryloyl-CoA <=> ADP + Phosphate + H+ + 3-Methylglutaconyl-CoA  (cytosol)
   Genes: peg.3873 or peg.3874

3. L-Leucine:2-oxoglutarate aminotransferase, EC 2.6.1.6
   2-Oxoglutarate + L-Leucine <=> L-Glutamate + 4MOP  (cytosol)
   Genes: peg.1238

4. rxn07432, EC 1.2.4.4
   TPP + H+ + 4MOP => CO2 + 3-Methyl-1-hydroxybutyl-TPP  (cytosol)
   Genes: peg.3867 and peg.3868

5. rxn07433, EC 1.2.4.4
   Lipoamide + 3-Methyl-1-hydroxybutyl-TPP <=> TPP + S-(3-Methylbutanoyl)-dihydrolipoamide-E  (cytosol)
   Genes: peg.3867 and peg.3868

6. 3-methylbutanoyl-CoA:enzyme N6-(dihydrolipoyl)lysine, EC 2.3.1.168
   Dihydrolipoamide + Isovaleryl-CoA <=> CoA + S-(3-Methylbutanoyl)-dihydrolipoamide-E  (cytosol)
   Genes: peg.3866

7. 3-Methylbutanoyl-CoA:(acceptor) 2,3-oxidoreductase, EC 1.3.99.3
   FAD + Isovaleryl-CoA <=> FADH2 + Dimethylacryloyl-CoA  (cytosol)
   Genes: peg.3872

8. (S)-3-Hydroxy-3-methylglutaryl-CoA acetoacetate-lyase, EC 4.1.3.4
   HMG-CoA <=> Acetyl-CoA + Acetoacetate  (cytosol)
   Genes: peg.3875

9. Acetoacetate:CoA ligase (AMP-forming), EC 6.2.1.16
   ATP + CoA + H+ + Acetoacetate => PPi + AMP + Acetoacetyl-CoA  (cytosol)
   Genes: peg.3628